Path2Models BMID000000141797: Peptidoglycan biosynthesis
Organism: Streptococcus uberis (strain ATCC BAA-854 / 0140J)
18 reactions and 25 genes.
The model assigns no subsystems; reactions are grouped by the KEGG pathway of their KEGG reaction, so a group may be only a fragment of its pathway. Arrows are two-way because the pipeline did not curate directions.

1. UDP-N-acetylmuramoyl-L-alanyl-D-glutamyl-meso-2,6-diaminoheptanedioate:D-alanyl-D-alanine ligase(ADP-forming), EC 6.3.2.10, 6.3.2.15
   H(+) + UDP-N-acetylmuramoyl-L-alanyl-D-glutamyl-6-carboxy-L-lysyl-D-alanyl-D-alanine + ADP + phosphate <-> UDP-N-acetylmuramoyl-L-alanyl-D-gamma-glutamyl-meso-2,6-diaminoheptanedioate(4-) + ATP + D-alanyl-D-alanine  (intracellular)
   Genes: SUB1255 or MetaCyc_GJ7D_1289_MONOMER

2. D-alanine:D-alanine ligase (ADP-forming), EC 6.3.2.4
   H(+) + D-alanyl-D-alanine + ADP + phosphate <-> 2 D-alanine zwitterion + ATP  (intracellular)
   Genes: SUB1257 or MetaCyc_GJ7D_1291_MONOMER

3. UDP-N-acetylmuramoyl-L-alanyl-D-glutamyl-L-lysine:alanyl-D-alanine ligase (ADP-forming), EC 6.3.2.10
   H(+) + ADP + UDP-N-acetyl-alpha-D-muramoyl-L-alanyl-gamma-D-glutamyl-L-lysyl-D-alanyl-D-alanine + phosphate <-> ATP + D-alanyl-D-alanine + UDP-N-acetylmuramoyl-L-alanyl-D-gamma-glutamyl-L-lysine(3-)  (intracellular)
   Genes: SUB1255

4. UDP-N-acetylmuramoyl-L-alanyl-D-glutamate:L-lysine gamma-ligase (ADP-forming), EC 6.3.2.7
   H(+) + ADP + UDP-N-acetylmuramoyl-L-alanyl-D-gamma-glutamyl-L-lysine(3-) + phosphate <-> ATP + L-lysinium(1+) + UDP-N-acetylmuramoyl-L-alanyl-D-glutamate(4-)  (intracellular)
   Genes: SUB0425 or MetaCyc_GJ7D_468_MONOMER

5. UDP-N-acetylmuramoyl-L-alanyl-D-glutamate:(L)-meso-2,6-diaminoheptanedioate gamma-ligase (ADP-forming), EC 6.3.2.13
   H(+) + UDP-N-acetylmuramoyl-L-alanyl-D-gamma-glutamyl-meso-2,6-diaminoheptanedioate(4-) + ADP + phosphate <-> ATP + meso-2,6-diaminopimelic acid dizwitterion + UDP-N-acetylmuramoyl-L-alanyl-D-glutamate(4-)  (intracellular)
   Genes: SUB1093 or MetaCyc_GJ7D_468_MONOMER

6. UDP-N-acetylmuramoyl-L-alanine:D-glutamate ligase(ADP-forming), EC 6.3.2.9
   H(+) + ADP + phosphate + UDP-N-acetylmuramoyl-L-alanyl-D-glutamate(4-) <-> UDP-N-acetylmuramoyl-L-alaninate(3-) + ATP + D-glutamate  (intracellular)
   Genes: SUB1294 or MetaCyc_GJ7D_1329_MONOMER

7. UDP-N-acetylmuramate:L-alanine ligase (ADP-forming), EC 6.3.2.8
   H(+) + UDP-N-acetylmuramoyl-L-alaninate(3-) + ADP + phosphate <-> ATP + L-alanine zwitterion + UDP-N-acetyl-alpha-D-muramate  (intracellular)
   Genes: SUB0389 or MetaCyc_GJ7D_431_MONOMER

8. UDP-N-acetylmuramate:NADP+ oxidoreductase, EC 1.1.1.158
   H(+) + NADH(2-) + UDP-N-acetyl-3-O-(1-carboxylatovinyl)-alpha-D-glucosamine <-> UDP-N-acetyl-alpha-D-muramate + NAD(+)  (intracellular)
   Genes: SUB0817

9. UDP-N-acetylmuramate:NADP+ oxidoreductase, EC 1.1.1.158
   H(+) + UDP-N-acetyl-3-O-(1-carboxylatovinyl)-alpha-D-glucosamine + NADPH <-> NADP(+) + UDP-N-acetyl-alpha-D-muramate  (intracellular)
   Genes: SUB0817 or MetaCyc_GJ7D_861_MONOMER

10. undecaprenyl-diphosphate phosphohydrolase, EC 3.6.1.27
   H2O + Undecaprenyl diphosphate <-> H(+) + ditrans,octacis-undecaprenyl phosphate + phosphate  (intracellular)
   Genes: SUB0339

11. UDPMurAc(oyl-L-Ala-D-gamma-Glu-L-Lys-D-Ala-D-Ala):undecaprenyl-phosphate phospho-N-acetylmuramoyl-pentapeptide-transferase, EC 2.7.8.13
   undecaprenyldiphosphonato-N-acetylmuramoyl-L-alanyl-D-gamma-glutamyl-L-lysyl-D-alanyl-D-alanine + UMP(2-) <-> UDP-N-acetyl-alpha-D-muramoyl-L-alanyl-gamma-D-glutamyl-L-lysyl-D-alanyl-D-alanine + ditrans,octacis-undecaprenyl phosphate  (intracellular)
   Genes: SUB1418

12. UDP-N-acetylmuramoyl-L-alanyl-gamma-D-glutamyl-meso-2,6-diaminopimeloyl-D-alanyl-D-alanine:undecaprenyl-phosphate phospho-N-acetylmuramoyl-pentapeptide-transferase, EC 2.7.8.13
   UDP-N-acetylmuramoyl-L-alanyl-D-glutamyl-6-carboxy-L-lysyl-D-alanyl-D-alanine + ditrans,octacis-undecaprenyl phosphate <-> N-acetylmuramoyl-L-alanyl-D-glutamyl-meso-2,6-diaminopimelyl-D-alanyl-D-alanine-diphosphoundecaprenol + UMP(2-)  (intracellular)
   Genes: SUB1418 or MetaCyc_GJ7D_1463_MONOMER

13. UDP-N-acetyl-D-glucosamine:undecaprenyl-diphospho-N-acetylmuramoyl-L-alanyl-gamma-D-glutamyl-meso-2,6-diaminopimeloyl-D-alanyl-D-alanine 4-beta-N-acetylglucosaminlytransferase, EC 2.4.1.227
   H(+) + N-acetylmuramoyl-L-alanyl-D-glutamyl-meso-2,6-diaminopimelyl-D-alanyl-D-alanine-diphosphoundecaprenyl-N-acetylglucosamine + UDP <-> N-acetylmuramoyl-L-alanyl-D-glutamyl-meso-2,6-diaminopimelyl-D-alanyl-D-alanine-diphosphoundecaprenol + UDP-N-acetyl-alpha-D-glucosamine(2-)  (intracellular)
   Genes: SUB1293 or MetaCyc_GJ7D_1328_MONOMER

14. Phosphoenolpyruvate:UDP-N-acetyl-D-glucosamine 1-carboxyvinyl-transferase, EC 2.5.1.7
   UDP-N-acetyl-alpha-D-glucosamine(2-) + phosphoenolpyruvate <-> UDP-N-acetyl-3-O-(1-carboxylatovinyl)-alpha-D-glucosamine + phosphate  (intracellular)
   Genes: SUB0675 or SUB1210 or MetaCyc_GJ7D_718_MONOMER or MetaCyc_GJ7D_1246_MONOMER

15. UDP-N-acetyl-D-glucosamine:N-acetyl-alpha-D-muramyl(oyl-L-Ala-gamma-D-Glu-L-Lys-D-Ala-D-Ala)-diphosphoundecaprenol 4-beta-N-acetylglucosaminlytransferase, EC 2.4.1.227
   H(+) + undecaprenyldiphosphonato-N-acetyl-(N-acetylglucosaminyl)muramoyl-L-alanyl-gamma-D-glutamyl-L-lysyl-D-alanyl-D-alanine + UDP <-> undecaprenyldiphosphonato-N-acetylmuramoyl-L-alanyl-D-gamma-glutamyl-L-lysyl-D-alanyl-D-alanine + UDP-N-acetyl-alpha-D-glucosamine(2-)  (intracellular)
   Genes: SUB1293 or MetaCyc_GJ7D_1328_MONOMER

16. ATP:undecaprenol phosphotransferase, EC 2.7.1.66
   H(+) + ADP + ditrans,octacis-undecaprenyl phosphate <-> ATP + di-trans,poly-cis-undecaprenol  (intracellular)
   Genes: MetaCyc_GJ7D_376_MONOMER

17. L-alanyl-tRNA:undecaprenyl-diphospho-N-acetylmuramoyl-(N-acetylglucosamine)-L-alanyl-gamma-D-glutamyl-L-lysyl-(L-alanyl)-D-alanyl-D-alanine alanyltransferase, EC 2.3.2.-
   Undecaprenyl-diphospho-N-acetylmuramoyl-(N-acetylglucosamine)-L-alanyl-gamma-D-glutamyl-L-lysyl-(L-alanyl-L-alanyl)-D-alanyl-D-alanine + tRNA(Ala) <-> Undecaprenyl-diphospho-N-acetylmuramoyl-(N-acetylglucosamine)-L-alanyl-gamma-D-glutamyl-L-lysyl-(L-alanyl)-D-alanyl-D-alanine + Ala-tRNA(Ala)  (intracellular)
   Genes: SUB0606

18. L-alanyl-tRNA:undecaprenyl-diphospho-N-acetylmuramoyl-(N-acetylglucosamine)-L-alanyl-gamma-D-glutamyl-L-lysyl-D-alanyl-D-alanine N6-alanyltransferase, EC 2.3.2.10
   undecaprenyldiphosphonato-N-acetyl-(N-acetylglucosaminyl)muramoyl-L-alanyl-gamma-D-glutamyl-L-lysyl-D-alanyl-D-alanine + Ala-tRNA(Ala) <-> Undecaprenyl-diphospho-N-acetylmuramoyl-(N-acetylglucosamine)-L-alanyl-gamma-D-glutamyl-L-lysyl-(L-alanyl)-D-alanyl-D-alanine + tRNA(Ala)  (intracellular)
   Genes: SUB0607

Genes: SUB1255, MetaCyc_GJ7D_1289_MONOMER, SUB1093, MetaCyc_GJ7D_468_MONOMER, SUB0389, MetaCyc_GJ7D_431_MONOMER, SUB1294, MetaCyc_GJ7D_1329_MONOMER, SUB1257, MetaCyc_GJ7D_1291_MONOMER, SUB0675, SUB1210, MetaCyc_GJ7D_718_MONOMER, MetaCyc_GJ7D_1246_MONOMER, SUB0817, MetaCyc_GJ7D_861_MONOMER, SUB0339, SUB1293, MetaCyc_GJ7D_1328_MONOMER, SUB1418, SUB0425, MetaCyc_GJ7D_1463_MONOMER, SUB0606, SUB0607, MetaCyc_GJ7D_376_MONOMER